585528.15 (emmamglass/Gardnerella_Pangenome): Primary bile acid biosynthesis
Organism: Gardnerella vaginalis ATCC 14018 = JCM 11026
4 reactions and 1 gene.
The model file names no subsystems; reactions are grouped by the subsystem or pathway that their identifiers have in BiGG, VMH, KEGG or MetaCyc, so a group may be only a fragment of its pathway.
The model names genes by KEGG entries, such as metg:HT051_02635. These are probably homologs, not this organism's own genes.

1. Glycochenodeoxycholate amidohydrolase (rxn02795_c), EC 3.5.1.24
   Glycochenodeoxycholate + H2O <-> Chenodiol + Glycine  (cytosol)
   Genes: metg:HT051_02635

2. Glycocholate amidohydrolase (rxn04068_c), EC 3.5.1.24
   Glycocholate + H2O <-> Cholate + Glycine  (cytosol)
   Genes: metg:HT051_02635

3. Taurocholate amidohydrolase (rxn02015_c), EC 3.5.1.24
   Taurocholate + H2O <-> Taurine + Cholate  (cytosol)
   Genes: metg:HT051_02635

4. chenodeoxycholoyltaurine amidohydrolase (rxn02796_c), EC 3.5.1.24, 3.5.1.74
   Taurochenodeoxycholate + H2O <-> Taurine + Chenodiol  (cytosol)
   Genes: metg:HT051_02635